One subsystem of Model Exported from COBRA Toolbox (hongzhonglu/yeast_GEM_multi_omics_analysis), a genome-scale metabolic model of Saccharomyces cerevisiae S288C: 24 reactions and 41 genes.

reaction | equation | compartment | EC | gene rule | PMID
mitochondrial alcohol dehydrogenase | acetaldehyde + H+ + NADH → ethanol + NAD | cytoplasm | - | ADH4 [YGL256W] or ADH3 [YMR083W] | -
aldehyde dehydrogenase (acetylaldehyde, NAD) | acetaldehyde + H2O + NAD → acetate + 2 H+ + NADH | cytoplasm | - | ALD4 [YOR374W] | -
D-fructose 1-phosphate D-glyceraldehyde-3-phosphate-lyase | D-fructose 1-phosphate ⇌ D-glyceraldehyde + dihydroxyacetone phosphate | cytoplasm | - | FBA1 [YKL060C] | -
fructose-bisphosphate aldolase | D-fructose 1,6-bisphosphate ⇌ dihydroxyacetone phosphate + glyceraldehyde 3-phosphate | cytoplasm | - | FBA1 [YKL060C] | -
sedoheptulose 1,7-bisphosphate D-glyceraldehyde-3-phosphate-lyase | sedoheptulose 1,7-bisphosphate ⇌ D-erythrose 4-phosphate + dihydroxyacetone phosphate | cytoplasm | - | FBA1 [YKL060C] | -
triose-phosphate isomerase | dihydroxyacetone phosphate ⇌ glyceraldehyde 3-phosphate | cytoplasm | - | TPI1 [YDR050C] | -
glyceraldehyde-3-phosphate dehydrogenase | glyceraldehyde 3-phosphate + NAD + phosphate ⇌ 1,3-bisphospho-D-glycerate + H+ + NADH | cytoplasm | - | TDH3 [YGR192C] or TDH1 [YJL052W] or TDH2 [YJR009C] | -
diphosphoglyceromutase | 1,3-bisphospho-D-glycerate ⇌ 2,3-bisphospho-D-glyceric acid + H+ | cytoplasm | - | GPM1 [YKL152C] | -
phosphoglycerate kinase | 1,3-bisphospho-D-glycerate + ADP ⇌ 3-phosphonato-D-glycerate(3-) + ATP | cytoplasm | - | PGK1 [YCR012W] | -
phosphoglycerate mutase | 3-phosphonato-D-glycerate(3-) ⇌ 2-phospho-D-glyceric acid | cytoplasm | - | YOR283W or GPM1 [YKL152C] | -
enolase | 2-phospho-D-glyceric acid ⇌ H2O + phosphoenolpyruvate | cytoplasm | - | ERR2 [YPL281C] or ENO1 [YGR254W] or ENO2 [YHR174W] or ERR3 [YMR323W] or ERR1 [YOR393W] | -
pyruvate kinase | ADP + H+ + phosphoenolpyruvate → ATP + pyruvate | cytoplasm | - | CDC19 [YAL038W] or PYK2 [YOR347C] | -
pyruvate decarboxylase | H+ + pyruvate → acetaldehyde + CO2 | cytoplasm | - | PDC6 [YGR087C] or PDC1 [YLR044C] or PDC5 [YLR134W] | -
aldehyde dehydrogenase (acetaldehyde, NADP) | acetaldehyde + H2O + NADP(+) → acetate + 2 H+ + NADPH | cytoplasm | - | ALD6 [YPL061W] | -
pyruvate decarboxylase (acetoin-forming) | acetaldehyde + H+ + pyruvate → (R)-acetoin + CO2 | cytoplasm | - | PDC6 [YGR087C] or PDC1 [YLR044C] or PDC5 [YLR134W] | -
alcohol dehydrogenase, (acetaldehyde to ethanol) | acetaldehyde + H+ + NADH → ethanol + NAD | cytoplasm | - | ADH5 [YBR145W] or ADH1 [YOL086C] | -
acetaldehyde dehydrogenase | acetaldehyde + H2O + NAD → acetate + 2 H+ + NADH | cytoplasm | - | HFD1 [YMR110C] or ALD2 [YMR170C] or ALD5 [YER073W] or ALD4 [YOR374W] | -
hexokinase (D-fructose:ATP) | ATP + D-fructose → ADP + D-fructose 6-phosphate + H+ | cytoplasm | - | NGK1 [YLR446W] or HXK1 [YFR053C] or HXK2 [YGL253W] | -
glucose-6-phosphate isomerase | D-glucose 6-phosphate ⇌ D-fructose 6-phosphate | cytoplasm | - | PGI1 [YBR196C] | -
hexokinase (D-glucose:ATP) | ATP + D-glucose → ADP + D-glucose 6-phosphate + H+ | cytoplasm | - | NGK1 [YLR446W] or GLK1 [YCL040W] or HXK1 [YFR053C] or HXK2 [YGL253W] or EMI2 [YDR516C] | -
hexokinase (D-mannose:ATP) | ATP + D-mannose → ADP + D-mannose 6-phosphate + H+ | cytoplasm | - | NGK1 [YLR446W] or HXK1 [YFR053C] or HXK2 [YGL253W] | -
phosphofructokinase (s7p) | ATP + sedoheptulose 7-phosphate → ADP + H+ + sedoheptulose 1,7-bisphosphate | cytoplasm | - | PFK1 [YGR240C] and PFK2 [YMR205C] | -
pyruvate dehydrogenase | CoA + NAD + pyruvate → acetyl-CoA + CO2 + NADH | cytoplasm | - | PDB1 [YBR221C] and PDA1 [YER178W] and LPD1 [YFL018C] and PDX1 [YGR193C] and LAT1 [YNL071W] | -
alpha-D-Glucose 6-phosphate ketol-isomerase | alpha-D-Glucose 6-phosphate ⇌ beta-D-Glucose 6-phosphate | cytoplasm | - | YMR099C | -

Genes: ADH4, ADH3, ALD6, ALD4, FBA1, GPM1, ERR2, ENO1, ENO2, ERR3, ERR1, PGI1, TDH3, TDH1, TDH2, NGK1, HXK1, HXK2, GLK1, EMI2, PFK1, PFK2, PGK1, YOR283W, PDC6, PDC1, PDC5, PDB1, PDA1, LPD1, PDX1, LAT1, CDC19, PYK2, TPI1, ADH5, ADH1, HFD1, ALD2, ALD5, YMR099C

Subsystem: Glycolysis / gluconeogenesis